Diacylglycerol Synthesis in an organism or community that the file does not name
Subsystem of iAB_RBC_283_20260219_2736 (ranaabarghout/kinGEMs), a genome-scale metabolic model of an organism or community that the file does not name. It holds 12 reactions and 10 genes.
The model file names no subsystems; reactions are grouped by the subsystem or pathway that their identifiers have in BiGG, VMH, KEGG or MetaCyc, so a group may be only a fragment of its pathway.

- Glycerol 3-phosphate + Palmitoyl-CoA (n-C16:0CoA) => Lysophosphatidic acid (homo sapiens, C16:0) + CoA in the cytosol. Glycerol-3-phosphate acyltransferase (C16:0), encoded by GPAM [Gpam_AT1].
- Lysophosphatidic acid (homo sapiens, C16:0) + Palmitoyl-CoA (n-C16:0CoA) => CoA + Phosphatidic acid (homo sapiens, C16:0, C16:0) in the cytosol. 1-acylglycerol-3-phosphate O-acyltransferase 1 (C16:0, C16:0), encoded by AGPAT3 [Agpat3_AT2] or AGPAT5 [Agpat5_AT1] or AGPAT3 [Agpat3_AT1] or GPAT4 [Agpat6_AT1] or AGPAT1 [Agpat1_AT1] or AGPAT2 [Agpat2_AT1] or AGPAT4 [Agpat4_AT1].
- Lysophosphatidic acid (homo sapiens, C16:0) + Octadecenoyl-CoA (n-C18:1CoA) => CoA + Phosphatidic acid (homo sapiens, C16:0, C18:1) in the cytosol. 1-acylglycerol-3-phosphate O-acyltransferase 1 (C16:0, C18:1), encoded by AGPAT3 [Agpat3_AT2] or AGPAT5 [Agpat5_AT1] or AGPAT3 [Agpat3_AT1] or GPAT4 [Agpat6_AT1] or AGPAT1 [Agpat1_AT1] or AGPAT2 [Agpat2_AT1] or AGPAT4 [Agpat4_AT1].
- Lysophosphatidic acid (homo sapiens, C16:0) + Linoleic coenzyme A => CoA + Phosphatidic acid (homo sapiens, C16:0, C18:2) in the cytosol. 1-acylglycerol-3-phosphate O-acyltransferase 1 (C16:0, C18:2), encoded by AGPAT3 [Agpat3_AT2] or AGPAT5 [Agpat5_AT1] or AGPAT3 [Agpat3_AT1] or GPAT4 [Agpat6_AT1] or AGPAT1 [Agpat1_AT1] or AGPAT2 [Agpat2_AT1] or AGPAT4 [Agpat4_AT1].
- Glycerol 3-phosphate + Octadecenoyl-CoA (n-C18:1CoA) => Lysophosphatidic acid (homo sapiens, C18:1) + CoA in the cytosol. Glycerol-3-phosphate acyltransferase (C18:1), encoded by GPAM [Gpam_AT1].
- Lysophosphatidic acid (homo sapiens, C18:1) + Octadecenoyl-CoA (n-C18:1CoA) => CoA + Phosphatidic acid (homo sapiens, C18:1, C18:1) in the cytosol. 1-acylglycerol-3-phosphate O-acyltransferase 1 (C18:1,C18:1), encoded by AGPAT3 [Agpat3_AT2] or AGPAT5 [Agpat5_AT1] or AGPAT3 [Agpat3_AT1] or GPAT4 [Agpat6_AT1] or AGPAT1 [Agpat1_AT1] or AGPAT2 [Agpat2_AT1] or AGPAT4 [Agpat4_AT1].
- Lysophosphatidic acid (homo sapiens, C18:1) + Linoleic coenzyme A => CoA + Phosphatidic acid (homo sapiens, C18:1, C18:2) in the cytosol. 1-acylglycerol-3-phosphate O-acyltransferase 1 (C18:1,C18:2), encoded by AGPAT3 [Agpat3_AT2] or AGPAT5 [Agpat5_AT1] or AGPAT3 [Agpat3_AT1] or GPAT4 [Agpat6_AT1] or AGPAT1 [Agpat1_AT1] or AGPAT2 [Agpat2_AT1] or AGPAT4 [Agpat4_AT1].
- Glycerol 3-phosphate + Linoleic coenzyme A => Lysophosphatidic acid (homo sapiens, C18:2) + CoA in the cytosol. Glycerol-3-phosphate acyltransferase (C18:2), encoded by GPAM [Gpam_AT1].
- Lysophosphatidic acid (homo sapiens, C18:2) + Palmitoyl-CoA (n-C16:0CoA) => CoA + Phosphatidic acid (homo sapiens, C18:2, C16:0) in the cytosol. 1-acylglycerol-3-phosphate O-acyltransferase 1 (C18:2,C16:0), encoded by AGPAT3 [Agpat3_AT2] or AGPAT5 [Agpat5_AT1] or AGPAT3 [Agpat3_AT1] or GPAT4 [Agpat6_AT1] or AGPAT1 [Agpat1_AT1] or AGPAT2 [Agpat2_AT1] or AGPAT4 [Agpat4_AT1].
- H2O + Phosphatidic acid (homo sapiens, C18:2, C16:0) => Diacylglycerol (homo sapiens, C18:2, C16:0) + Phosphate in the cytosol. Phosphatidic acid phosphatase (C18:2, C16:0), encoded by PLPP2 [Ppap2c_AT1] or PLPP3 [Ppap2b_AT1] or PLPP1 [Ppap2a_AT1] or PLPP1 [Ppap2a_AT2].
- Lysophosphatidic acid (homo sapiens, C18:2) + Octadecenoyl-CoA (n-C18:1CoA) => CoA + Phosphatidic acid (homo sapiens, C18:2, C18:1) in the cytosol. 1-acylglycerol-3-phosphate O-acyltransferase 1 (C18:2,C18:1), encoded by AGPAT3 [Agpat3_AT2] or AGPAT5 [Agpat5_AT1] or AGPAT3 [Agpat3_AT1] or GPAT4 [Agpat6_AT1] or AGPAT1 [Agpat1_AT1] or AGPAT2 [Agpat2_AT1] or AGPAT4 [Agpat4_AT1].
- H2O + Phosphatidic acid (homo sapiens, C18:2, C18:1) => Diacylglycerol (homo sapiens, C18:2, C18:1) + Phosphate in the cytosol. Phosphatidic acid phosphatase (C18:2, C18:1), encoded by PLPP2 [Ppap2c_AT1] or PLPP3 [Ppap2b_AT1] or PLPP1 [Ppap2a_AT1] or PLPP1 [Ppap2a_AT2].